A KEGG organism pathway
Organism: Aeromicrobium sp. A1-2 (Prokaryotes > Bacteria > Actinomycetota > Aeromicrobium)
Derived from the reference map by orthology, which does not show that the pathway is active here.

Reaction sequence 1:
1) Acetyl-[acyl-carrier protein] + Malonyl-[acyl-carrier protein] => Acetoacetyl-[acp]. Acetyl-[acyl-carrier protein] + Malonyl-[acyl-carrier protein] <=> Acetoacetyl-[acp] + CO2 + Acyl-carrier protein (R04355, EC 2.3.1.-). Catalysed by fatty acid synthase, bacteria type: C6I20_03905.
2) Acetoacetyl-[acp] => (3R)-3-Hydroxybutanoyl-[acyl-carrier protein]. (3R)-3-Hydroxybutanoyl-[acyl-carrier protein] + NADP+ <=> Acetoacetyl-[acp] + NADPH + H+ (R04533, EC 1.1.1.100, 2.3.1.-). Catalysed by 3-oxoacyl-[acyl-carrier protein] reductase: C6I20_02410, C6I20_02880, C6I20_03925, C6I20_06295, C6I20_13615, C6I20_14215; fatty acid synthase, bacteria type: C6I20_03905.
3) (3R)-3-Hydroxybutanoyl-[acyl-carrier protein] => But-2-enoyl-[acyl-carrier protein]. (3R)-3-Hydroxybutanoyl-[acyl-carrier protein] <=> But-2-enoyl-[acyl-carrier protein] + H2O (R04428, EC 2.3.1.-). Catalysed by fatty acid synthase, bacteria type: C6I20_03905.
4) But-2-enoyl-[acyl-carrier protein] => Butyryl-[acp]. Butyryl-[acp] + NAD+ <=> But-2-enoyl-[acyl-carrier protein] + NADH + H+ (R04429, EC 2.3.1.-). Catalysed by fatty acid synthase, bacteria type: C6I20_03905.
5) Butyryl-[acp] + Malonyl-[acyl-carrier protein] => 3-Oxohexanoyl-[acp]. Butyryl-[acp] + Malonyl-[acyl-carrier protein] <=> 3-Oxohexanoyl-[acp] + CO2 + Acyl-carrier protein (R04952, EC 2.3.1.-). Catalysed by fatty acid synthase, bacteria type: C6I20_03905.
6) 3-Oxohexanoyl-[acp] => (3R)-3-Hydroxyhexanoyl-[acyl-carrier protein]. (3R)-3-Hydroxyhexanoyl-[acyl-carrier protein] + NADP+ <=> 3-Oxohexanoyl-[acp] + NADPH + H+ (R04953, EC 1.1.1.100, 2.3.1.-). Catalysed by 3-oxoacyl-[acyl-carrier protein] reductase: C6I20_02410, C6I20_02880, C6I20_03925, C6I20_06295, C6I20_13615, C6I20_14215; fatty acid synthase, bacteria type: C6I20_03905.
7) (3R)-3-Hydroxyhexanoyl-[acyl-carrier protein] => trans-Hex-2-enoyl-[acp]. (3R)-3-Hydroxyhexanoyl-[acyl-carrier protein] <=> trans-Hex-2-enoyl-[acp] + H2O (R04954, EC 2.3.1.-). Catalysed by fatty acid synthase, bacteria type: C6I20_03905.
8) trans-Hex-2-enoyl-[acp] => Hexanoyl-[acp]. Hexanoyl-[acp] + NAD+ <=> trans-Hex-2-enoyl-[acp] + NADH + H+ (R04955, EC 2.3.1.-). Catalysed by fatty acid synthase, bacteria type: C6I20_03905.
9) Hexanoyl-[acp] + Malonyl-[acyl-carrier protein] => 3-Oxooctanoyl-[acp]. Hexanoyl-[acp] + Malonyl-[acyl-carrier protein] <=> 3-Oxooctanoyl-[acp] + CO2 + Acyl-carrier protein (R04957, EC 2.3.1.-). Catalysed by fatty acid synthase, bacteria type: C6I20_03905.
10) 3-Oxooctanoyl-[acp] => (3R)-3-Hydroxyoctanoyl-[acyl-carrier protein]. (3R)-3-Hydroxyoctanoyl-[acyl-carrier protein] + NADP+ <=> 3-Oxooctanoyl-[acp] + NADPH + H+ (R04536, EC 1.1.1.100, 2.3.1.-). Catalysed by 3-oxoacyl-[acyl-carrier protein] reductase: C6I20_02410, C6I20_02880, C6I20_03925, C6I20_06295, C6I20_13615, C6I20_14215; fatty acid synthase, bacteria type: C6I20_03905.
11) (3R)-3-Hydroxyoctanoyl-[acyl-carrier protein] => trans-Oct-2-enoyl-[acp]. (3R)-3-Hydroxyoctanoyl-[acyl-carrier protein] <=> trans-Oct-2-enoyl-[acp] + H2O (R04537, EC 2.3.1.-). Catalysed by fatty acid synthase, bacteria type: C6I20_03905.
12) trans-Oct-2-enoyl-[acp] => Octanoyl-[acp]. Octanoyl-[acp] + NAD+ <=> trans-Oct-2-enoyl-[acp] + NADH + H+ (R04958, EC 2.3.1.-). Catalysed by fatty acid synthase, bacteria type: C6I20_03905.
13) Octanoyl-[acp] + Malonyl-[acyl-carrier protein] => 3-Oxodecanoyl-[acp]. Octanoyl-[acp] + Malonyl-[acyl-carrier protein] <=> 3-Oxodecanoyl-[acp] + CO2 + Acyl-carrier protein (R04960, EC 2.3.1.-). Catalysed by fatty acid synthase, bacteria type: C6I20_03905.
14) 3-Oxodecanoyl-[acp] => (3R)-3-Hydroxydecanoyl-[acyl-carrier protein]. (3R)-3-Hydroxydecanoyl-[acyl-carrier protein] + NADP+ <=> 3-Oxodecanoyl-[acp] + NADPH (R04534, EC 1.1.1.100, 2.3.1.-). Catalysed by 3-oxoacyl-[acyl-carrier protein] reductase: C6I20_02410, C6I20_02880, C6I20_03925, C6I20_06295, C6I20_13615, C6I20_14215; fatty acid synthase, bacteria type: C6I20_03905.
15) (3R)-3-Hydroxydecanoyl-[acyl-carrier protein] => trans-Dec-2-enoyl-[acp]. (3R)-3-Hydroxydecanoyl-[acyl-carrier protein] <=> trans-Dec-2-enoyl-[acp] + H2O (R04535, EC 2.3.1.-). Catalysed by fatty acid synthase, bacteria type: C6I20_03905.
16) trans-Dec-2-enoyl-[acp] => Decanoyl-[acp]. Decanoyl-[acp] + NAD+ <=> trans-Dec-2-enoyl-[acp] + NADH + H+ (R04961, EC 2.3.1.-). Catalysed by fatty acid synthase, bacteria type: C6I20_03905.
17) Decanoyl-[acp] + Malonyl-[acyl-carrier protein] => 3-Oxododecanoyl-[acp]. Decanoyl-[acp] + Malonyl-[acyl-carrier protein] <=> 3-Oxododecanoyl-[acp] + CO2 + Acyl-carrier protein (R04963, EC 2.3.1.-). Catalysed by fatty acid synthase, bacteria type: C6I20_03905.
18) 3-Oxododecanoyl-[acp] => (3R)-3-Hydroxydodecanoyl-[acyl-carrier protein]. (3R)-3-Hydroxydodecanoyl-[acyl-carrier protein] + NADP+ <=> 3-Oxododecanoyl-[acp] + NADPH + H+ (R04964, EC 1.1.1.100, 2.3.1.-). Catalysed by 3-oxoacyl-[acyl-carrier protein] reductase: C6I20_02410, C6I20_02880, C6I20_03925, C6I20_06295, C6I20_13615, C6I20_14215; fatty acid synthase, bacteria type: C6I20_03905.
19) (3R)-3-Hydroxydodecanoyl-[acyl-carrier protein] => trans-Dodec-2-enoyl-[acp]. (3R)-3-Hydroxydodecanoyl-[acyl-carrier protein] <=> trans-Dodec-2-enoyl-[acp] + H2O (R04965, EC 2.3.1.-). Catalysed by fatty acid synthase, bacteria type: C6I20_03905.
20) trans-Dodec-2-enoyl-[acp] => Dodecanoyl-[acyl-carrier protein]. Dodecanoyl-[acyl-carrier protein] + NAD+ <=> trans-Dodec-2-enoyl-[acp] + NADH + H+ (R04724, EC 2.3.1.-). Catalysed by fatty acid synthase, bacteria type: C6I20_03905.
21) Dodecanoyl-[acyl-carrier protein] + Malonyl-[acyl-carrier protein] => 3-Oxotetradecanoyl-[acp]. Dodecanoyl-[acyl-carrier protein] + Malonyl-[acyl-carrier protein] <=> 3-Oxotetradecanoyl-[acp] + CO2 + Acyl-carrier protein (R04726, EC 2.3.1.-). Catalysed by fatty acid synthase, bacteria type: C6I20_03905.
22) 3-Oxotetradecanoyl-[acp] => (3R)-3-Hydroxytetradecanoyl-[acyl-carrier protein]. (3R)-3-Hydroxytetradecanoyl-[acyl-carrier protein] + NADP+ <=> 3-Oxotetradecanoyl-[acp] + NADPH + H+ (R04566, EC 1.1.1.100, 2.3.1.-). Catalysed by 3-oxoacyl-[acyl-carrier protein] reductase: C6I20_02410, C6I20_02880, C6I20_03925, C6I20_06295, C6I20_13615, C6I20_14215; fatty acid synthase, bacteria type: C6I20_03905.
23) (3R)-3-Hydroxytetradecanoyl-[acyl-carrier protein] => trans-Tetradec-2-enoyl-[acp]. (3R)-3-Hydroxytetradecanoyl-[acyl-carrier protein] <=> trans-Tetradec-2-enoyl-[acp] + H2O (R04568, EC 2.3.1.-). Catalysed by fatty acid synthase, bacteria type: C6I20_03905.
24) trans-Tetradec-2-enoyl-[acp] => Tetradecanoyl-[acp]. Tetradecanoyl-[acp] + NAD+ <=> trans-Tetradec-2-enoyl-[acp] + NADH + H+ (R04966, EC 2.3.1.-). Catalysed by fatty acid synthase, bacteria type: C6I20_03905.
25) Tetradecanoyl-[acp] + Malonyl-[acyl-carrier protein] => 3-Oxohexadecanoyl-[acp]. Tetradecanoyl-[acp] + Malonyl-[acyl-carrier protein] <=> 3-Oxohexadecanoyl-[acp] + CO2 + Acyl-carrier protein (R04968, EC 2.3.1.-). Catalysed by fatty acid synthase, bacteria type: C6I20_03905.
26) 3-Oxohexadecanoyl-[acp] => (3R)-3-Hydroxypalmitoyl-[acyl-carrier protein]. (3R)-3-Hydroxypalmitoyl-[acyl-carrier protein] + NADP+ <=> 3-Oxohexadecanoyl-[acp] + NADPH + H+ (R04543, EC 1.1.1.100, 2.3.1.-). Catalysed by 3-oxoacyl-[acyl-carrier protein] reductase: C6I20_02410, C6I20_02880, C6I20_03925, C6I20_06295, C6I20_13615, C6I20_14215; fatty acid synthase, bacteria type: C6I20_03905.
27) (3R)-3-Hydroxypalmitoyl-[acyl-carrier protein] => trans-Hexadec-2-enoyl-[acp]. (3R)-3-Hydroxypalmitoyl-[acyl-carrier protein] <=> trans-Hexadec-2-enoyl-[acp] + H2O (R04544, EC 2.3.1.-). Catalysed by fatty acid synthase, bacteria type: C6I20_03905.
28) trans-Hexadec-2-enoyl-[acp] => Hexadecanoyl-[acp]. Hexadecanoyl-[acp] + NAD+ <=> trans-Hexadec-2-enoyl-[acp] + NADH + H+ (R04969, EC 2.3.1.-). Catalysed by fatty acid synthase, bacteria type: C6I20_03905.

Reaction sequence 2 (genes listed for only part of it):
1) Palmitoyl-CoA => trans-Hexadec-2-enoyl-CoA. Palmitoyl-CoA + FAD <=> trans-Hexadec-2-enoyl-CoA + FADH2 (R01279, EC 1.3.3.6, 1.3.8.7, 1.3.8.8). Catalysed by acyl-CoA oxidase: C6I20_00280; acyl-CoA dehydrogenase: C6I20_01435, C6I20_06635, C6I20_13685, C6I20_16225, C6I20_16725; long-chain-acyl-CoA dehydrogenase: C6I20_02875, C6I20_15970.
2) trans-Hexadec-2-enoyl-CoA <=> (S)-3-Hydroxyhexadecanoyl-CoA. (S)-3-Hydroxyhexadecanoyl-CoA <=> trans-Hexadec-2-enoyl-CoA + H2O (R04738, EC 4.2.1.17). Catalysed by enoyl-CoA hydratase: C6I20_10250, C6I20_16490; 3-hydroxyacyl-CoA dehydrogenase / enoyl-CoA hydratase / 3-hydroxybutyryl-CoA epimerase: C6I20_15995.
3) (S)-3-Hydroxyhexadecanoyl-CoA <=> 3-Oxopalmitoyl-CoA. (S)-3-Hydroxyhexadecanoyl-CoA + NAD+ <=> 3-Oxopalmitoyl-CoA + NADH + H+ (R04737, EC 1.1.1.35). Catalysed by 3-hydroxyacyl-CoA dehydrogenase / enoyl-CoA hydratase / 3-hydroxybutyryl-CoA epimerase: C6I20_15995.
4) 3-Oxopalmitoyl-CoA <=> Tetradecanoyl-CoA + Acetyl-CoA. Tetradecanoyl-CoA + Acetyl-CoA <=> CoA + 3-Oxopalmitoyl-CoA (R03991, EC 2.3.1.16). Catalysed by acetyl-CoA acyltransferase: C6I20_03345, C6I20_03430, C6I20_03655.
5) Tetradecanoyl-CoA => trans-Tetradec-2-enoyl-CoA. Tetradecanoyl-CoA + FAD <=> trans-Tetradec-2-enoyl-CoA + FADH2 (R03990, EC 1.3.3.6, 1.3.8.7, 1.3.8.8). Catalysed by acyl-CoA oxidase: C6I20_00280; acyl-CoA dehydrogenase: C6I20_01435, C6I20_06635, C6I20_13685, C6I20_16225, C6I20_16725; long-chain-acyl-CoA dehydrogenase: C6I20_02875, C6I20_15970.
6) trans-Tetradec-2-enoyl-CoA <=> (S)-3-Hydroxytetradecanoyl-CoA. (S)-3-Hydroxytetradecanoyl-CoA <=> trans-Tetradec-2-enoyl-CoA + H2O (R04740, EC 4.2.1.17). Catalysed by enoyl-CoA hydratase: C6I20_10250, C6I20_16490; 3-hydroxyacyl-CoA dehydrogenase / enoyl-CoA hydratase / 3-hydroxybutyryl-CoA epimerase: C6I20_15995.
7) (S)-3-Hydroxytetradecanoyl-CoA <=> 3-Oxotetradecanoyl-CoA. (S)-3-Hydroxytetradecanoyl-CoA + NAD+ <=> 3-Oxotetradecanoyl-CoA + NADH (R04739, EC 1.1.1.35). Catalysed by 3-hydroxyacyl-CoA dehydrogenase / enoyl-CoA hydratase / 3-hydroxybutyryl-CoA epimerase: C6I20_15995.
8) 3-Oxotetradecanoyl-CoA <=> Lauroyl-CoA + Acetyl-CoA. Lauroyl-CoA + Acetyl-CoA <=> CoA + 3-Oxotetradecanoyl-CoA (R03858, EC 2.3.1.16). Catalysed by acetyl-CoA acyltransferase: C6I20_03345, C6I20_03430, C6I20_03655.
9) Lauroyl-CoA => 2-trans-Dodecenoyl-CoA. Lauroyl-CoA + FAD <=> 2-trans-Dodecenoyl-CoA + FADH2 (R03857, EC 1.3.3.6, 1.3.8.7, 1.3.8.8). Catalysed by acyl-CoA oxidase: C6I20_00280; acyl-CoA dehydrogenase: C6I20_01435, C6I20_06635, C6I20_13685, C6I20_16225, C6I20_16725; long-chain-acyl-CoA dehydrogenase: C6I20_02875, C6I20_15970.
10) 2-trans-Dodecenoyl-CoA <=> (S)-3-Hydroxydodecanoyl-CoA. (S)-3-Hydroxydodecanoyl-CoA <=> 2-trans-Dodecenoyl-CoA + H2O (R04170, EC 4.2.1.17). Catalysed by enoyl-CoA hydratase: C6I20_10250, C6I20_16490; 3-hydroxyacyl-CoA dehydrogenase / enoyl-CoA hydratase / 3-hydroxybutyryl-CoA epimerase: C6I20_15995.
11) (S)-3-Hydroxydodecanoyl-CoA <=> 3-Oxododecanoyl-CoA. (S)-3-Hydroxydodecanoyl-CoA + NAD+ <=> 3-Oxododecanoyl-CoA + NADH + H+ (R04741, EC 1.1.1.35). Catalysed by 3-hydroxyacyl-CoA dehydrogenase / enoyl-CoA hydratase / 3-hydroxybutyryl-CoA epimerase: C6I20_15995.
12) 3-Oxododecanoyl-CoA <=> Decanoyl-CoA + Acetyl-CoA. Decanoyl-CoA + Acetyl-CoA <=> CoA + 3-Oxododecanoyl-CoA (R04742, EC 2.3.1.16). Catalysed by acetyl-CoA acyltransferase: C6I20_03345, C6I20_03430, C6I20_03655.
13) Decanoyl-CoA => trans-Dec-2-enoyl-CoA. Decanoyl-CoA + FAD <=> trans-Dec-2-enoyl-CoA + FADH2 (R04754, EC 1.3.3.6, 1.3.8.7, 1.3.8.8). Catalysed by acyl-CoA oxidase: C6I20_00280; acyl-CoA dehydrogenase: C6I20_01435, C6I20_06635, C6I20_13685, C6I20_16225, C6I20_16725; long-chain-acyl-CoA dehydrogenase: C6I20_02875, C6I20_15970.
14) trans-Dec-2-enoyl-CoA <=> (S)-Hydroxydecanoyl-CoA. (S)-Hydroxydecanoyl-CoA <=> trans-Dec-2-enoyl-CoA + H2O (R04744, EC 4.2.1.17). Catalysed by enoyl-CoA hydratase: C6I20_10250, C6I20_16490; 3-hydroxyacyl-CoA dehydrogenase / enoyl-CoA hydratase / 3-hydroxybutyryl-CoA epimerase: C6I20_15995.
15) (S)-Hydroxydecanoyl-CoA <=> 3-Oxodecanoyl-CoA. Reaction R04743. No gene is listed for this step.
16) 3-Oxodecanoyl-CoA <=> Octanoyl-CoA + Acetyl-CoA. Octanoyl-CoA + Acetyl-CoA <=> CoA + 3-Oxodecanoyl-CoA (R03778, EC 2.3.1.16). Catalysed by acetyl-CoA acyltransferase: C6I20_03345, C6I20_03430, C6I20_03655.
17) Octanoyl-CoA => trans-Oct-2-enoyl-CoA. Octanoyl-CoA + FAD <=> trans-Oct-2-enoyl-CoA + FADH2 (R03777, EC 1.3.3.6, 1.3.8.7, 1.3.8.8). Catalysed by acyl-CoA oxidase: C6I20_00280; acyl-CoA dehydrogenase: C6I20_01435, C6I20_06635, C6I20_13685, C6I20_16225, C6I20_16725; long-chain-acyl-CoA dehydrogenase: C6I20_02875, C6I20_15970.
18) trans-Oct-2-enoyl-CoA <=> (S)-3-Hydroxyoctanoyl-CoA. (S)-3-Hydroxyoctanoyl-CoA <=> trans-Oct-2-enoyl-CoA + H2O (R04746, EC 4.2.1.17). Catalysed by enoyl-CoA hydratase: C6I20_10250, C6I20_16490; 3-hydroxyacyl-CoA dehydrogenase / enoyl-CoA hydratase / 3-hydroxybutyryl-CoA epimerase: C6I20_15995.
19) (S)-3-Hydroxyoctanoyl-CoA <=> 3-Oxooctanoyl-CoA. (S)-3-Hydroxyoctanoyl-CoA + NAD+ <=> 3-Oxooctanoyl-CoA + NADH + H+ (R04745, EC 1.1.1.35). Catalysed by 3-hydroxyacyl-CoA dehydrogenase / enoyl-CoA hydratase / 3-hydroxybutyryl-CoA epimerase: C6I20_15995.
20) 3-Oxooctanoyl-CoA <=> Hexanoyl-CoA + Acetyl-CoA. Hexanoyl-CoA + Acetyl-CoA <=> CoA + 3-Oxooctanoyl-CoA (R04747, EC 2.3.1.16). Catalysed by acetyl-CoA acyltransferase: C6I20_03345, C6I20_03430, C6I20_03655.
21) Hexanoyl-CoA => trans-Hex-2-enoyl-CoA. Hexanoyl-CoA + FAD <=> trans-Hex-2-enoyl-CoA + FADH2 (R04751, EC 1.3.3.6, 1.3.8.7, 1.3.8.8). Catalysed by acyl-CoA oxidase: C6I20_00280; acyl-CoA dehydrogenase: C6I20_01435, C6I20_06635, C6I20_13685, C6I20_16225, C6I20_16725; long-chain-acyl-CoA dehydrogenase: C6I20_02875, C6I20_15970.
22) trans-Hex-2-enoyl-CoA <=> (S)-Hydroxyhexanoyl-CoA. (S)-Hydroxyhexanoyl-CoA <=> trans-Hex-2-enoyl-CoA + H2O (R04749, EC 4.2.1.17). Catalysed by enoyl-CoA hydratase: C6I20_10250, C6I20_16490; 3-hydroxyacyl-CoA dehydrogenase / enoyl-CoA hydratase / 3-hydroxybutyryl-CoA epimerase: C6I20_15995.
23) (S)-Hydroxyhexanoyl-CoA <=> 3-Oxohexanoyl-CoA. (S)-Hydroxyhexanoyl-CoA + NAD+ <=> 3-Oxohexanoyl-CoA + NADH + H+ (R04748, EC 1.1.1.35). Catalysed by 3-hydroxyacyl-CoA dehydrogenase / enoyl-CoA hydratase / 3-hydroxybutyryl-CoA epimerase: C6I20_15995.
24) 3-Oxohexanoyl-CoA <=> Butanoyl-CoA + Acetyl-CoA. Acetyl-CoA + Butanoyl-CoA <=> CoA + 3-Oxohexanoyl-CoA (R01177, EC 2.3.1.16, 2.3.1.9). Catalysed by acetyl-CoA C-acetyltransferase: C6I20_02415, C6I20_03440, C6I20_03890, C6I20_06300, C6I20_10330, C6I20_11910, C6I20_15990; acetyl-CoA acyltransferase: C6I20_03345, C6I20_03430, C6I20_03655.
25) Butanoyl-CoA <=> Crotonoyl-CoA. Butanoyl-CoA + FAD <=> FADH2 + Crotonoyl-CoA (R01175, EC 1.3.3.6, 1.3.8.7). Catalysed by acyl-CoA oxidase: C6I20_00280; acyl-CoA dehydrogenase: C6I20_01435, C6I20_06635, C6I20_13685, C6I20_16225, C6I20_16725.
26) Crotonoyl-CoA <=> (S)-3-Hydroxybutanoyl-CoA. (S)-3-Hydroxybutanoyl-CoA <=> Crotonoyl-CoA + H2O (R03026, EC 4.2.1.17). Catalysed by enoyl-CoA hydratase: C6I20_10250, C6I20_16490; 3-hydroxyacyl-CoA dehydrogenase / enoyl-CoA hydratase / 3-hydroxybutyryl-CoA epimerase: C6I20_15995.
27) (S)-3-Hydroxybutanoyl-CoA <=> Acetoacetyl-CoA. (S)-3-Hydroxybutanoyl-CoA + NAD+ <=> Acetoacetyl-CoA + NADH + H+ (R01975, EC 1.1.1.35). Catalysed by 3-hydroxyacyl-CoA dehydrogenase / enoyl-CoA hydratase / 3-hydroxybutyryl-CoA epimerase: C6I20_15995.
28) Acetoacetyl-CoA <=> Acetyl-CoA. 2 Acetyl-CoA <=> CoA + Acetoacetyl-CoA (R00238, EC 2.3.1.16, 2.3.1.9). Catalysed by acetyl-CoA C-acetyltransferase: C6I20_02415, C6I20_03440, C6I20_03890, C6I20_06300, C6I20_10330, C6I20_11910, C6I20_15990; acetyl-CoA acyltransferase: C6I20_03345, C6I20_03430, C6I20_03655.

Reaction sequence 3:
1) Acetyl-CoA => Malonyl-CoA. ATP + Acetyl-CoA + HCO3- <=> ADP + Orthophosphate + Malonyl-CoA (R00742, EC 6.4.1.2). Catalysed by acetyl-CoA carboxylase biotin carboxyl carrier protein: C6I20_03935; acetyl-CoA/propionyl-CoA/long-chain acyl-CoA carboxylase, biotin carboxylase, biotin carboxyl carrier protein: C6I20_02270, C6I20_15200.
2) Malonyl-CoA => Malonyl-[acyl-carrier protein]. Malonyl-CoA + Acyl-carrier protein <=> CoA + Malonyl-[acyl-carrier protein] (R01626, EC 2.3.1.-). Catalysed by fatty acid synthase, bacteria type: C6I20_03905.
3) From the substrate of step 1: Acetyl-CoA => Acetyl-[acyl-carrier protein]. Acetyl-CoA + Acyl-carrier protein <=> CoA + Acetyl-[acyl-carrier protein] (R01624, EC 2.3.1.-). Catalysed by fatty acid synthase, bacteria type: C6I20_03905.
4) Acetyl-[acyl-carrier protein] + Malonyl-[acyl-carrier protein] => Acetoacetyl-[acp]. Reaction R04355 (C6I20_03905), as in step 1 of reaction sequence 1.

Further reactions:
  (6Z,9Z,12Z,15Z,18Z,21Z)-Tetracosahexaenoyl-CoA => (2E,6Z,9Z,12Z,15Z,18Z,21Z)-Tetracosaheptaenoyl-CoA. (6Z,9Z,12Z,15Z,18Z,21Z)-Tetracosahexaenoyl-CoA + Oxygen <=> (2E,6Z,9Z,12Z,15Z,18Z,21Z)-Tetracosaheptaenoyl-CoA + Hydrogen peroxide (R07934, EC 1.3.3.6). Catalysed by acyl-CoA oxidase: C6I20_00280.
  (6Z,9Z,12Z,15Z,18Z)-Tetracosapentaenoyl-CoA => (2E,6Z,9Z,12Z,15Z,18Z)-Tetracosahexaenoyl-CoA. (6Z,9Z,12Z,15Z,18Z)-Tetracosapentaenoyl-CoA + Oxygen <=> (2E,6Z,9Z,12Z,15Z,18Z)-Tetracosahexaenoyl-CoA + Hydrogen peroxide (R07950, EC 1.3.3.6). Catalysed by acyl-CoA oxidase: C6I20_00280.
  Hexadecanoic acid => Palmitoyl-CoA. ATP + Hexadecanoic acid + CoA <=> AMP + Palmitoyl-CoA + Diphosphate (R01280, EC 6.2.1.3). Catalysed by long-chain-fatty-acid---CoA ligase: C6I20_00795, C6I20_03700, C6I20_04505, C6I20_05535, C6I20_06025, C6I20_07535, C6I20_13715, C6I20_13875, C6I20_15550, C6I20_15600.
  Hexadecanoyl-[acp] => 3-Oxostearoyl-[acp]. Hexadecanoyl-[acp] + Malonyl-[acyl-carrier protein] <=> 3-Oxostearoyl-[acp] + Acyl-carrier protein + CO2 (R07762, EC 2.3.1.-). Catalysed by fatty acid synthase, bacteria type: C6I20_03905.
  3-Oxostearoyl-[acp] => (3R)-3-Hydroxyoctadecanoyl-[acyl-carrier protein]. 3-Oxostearoyl-[acp] + NADPH + H+ <=> (3R)-3-Hydroxyoctadecanoyl-[acyl-carrier protein] + NADP+ (R07763, EC 1.1.1.100, 2.3.1.-). Catalysed by 3-oxoacyl-[acyl-carrier protein] reductase: C6I20_02410, C6I20_02880, C6I20_03925, C6I20_06295, C6I20_13615, C6I20_14215; fatty acid synthase, bacteria type: C6I20_03905.
  (3R)-3-Hydroxyoctadecanoyl-[acyl-carrier protein] => (2E)-Octadecenoyl-[acp]. (3R)-3-Hydroxyoctadecanoyl-[acyl-carrier protein] <=> (2E)-Octadecenoyl-[acp] + H2O (R07764, EC 2.3.1.-). Catalysed by fatty acid synthase, bacteria type: C6I20_03905.
  (2E)-Octadecenoyl-[acp] => Octadecanoyl-[acyl-carrier protein]. (2E)-Octadecenoyl-[acp] + NADH + H+ <=> Octadecanoyl-[acyl-carrier protein] + NAD+ (R07765, EC 2.3.1.-). Catalysed by fatty acid synthase, bacteria type: C6I20_03905.
  Hexadecanoyl-[acp] => Palmitoyl-CoA. Hexadecanoyl-[acp] + CoA <=> Palmitoyl-CoA + Acyl-carrier protein (R10700, EC 2.3.1.-). Catalysed by fatty acid synthase, bacteria type: C6I20_03905.
  Links Stearoyl-CoA and Oleoyl-CoA. Stearoyl-CoA + NADPH + H+ + Oxygen <=> Oleoyl-CoA + NADP+ + 2 H2O (R12048, EC 1.14.19.-). Catalysed by NADPH-dependent stearoyl-CoA 9-desaturase: C6I20_05120, C6I20_14705; stearoyl-CoA 9-desaturase NADPH oxidoreductase: C6I20_05125, C6I20_14700.

The pathway described above: Fatty acid metabolism - Aeromicrobium sp. A1-2
KEGG pathway aeb01212
Class: Pathway map

Modules complete in this genome:
  beta-Oxidation, acyl-CoA synthesis (M00086)
  Fatty acid biosynthesis, elongation (M00083)
  beta-Oxidation (M00087)
